Stilbenoid, diarylheptanoid and gingerol biosynthesis in Burkholderia mallei (strain ATCC 23344)
Subsystem of Path2Models BMID000000141573, a genome-scale metabolic model of Burkholderia mallei (strain ATCC 23344). It holds 1 reaction and 1 gene.
The model assigns no subsystems; reactions are grouped by the KEGG pathway of their KEGG reaction, so a group may be only a fragment of its pathway. Arrows are two-way because the pipeline did not curate directions.

reaction | equation | compartment | EC | gene rule | PMID
R04257 | piceatannol <-> trans-resveratrol | intracellular | 1.14.-.- | BMAA0023 | -